One subsystem of AGORA2 Streptococcus agalactiae BSU247, a genome-scale metabolic model of Streptococcus agalactiae BSU247, version 2.01: 3 reactions and 1 gene.

1. 3-Hydroxy-OPC4-CoA :NAD+ Oxidoreductase
   3-Hydroxy-OPC4-CoA + NAD+ ⇌ 3-Oxo-OPC4-CoA + H+ + NADH  (cytosol)
   Genes: SAG0099_RS115315

2. 3-Hydroxy-OPC6-CoA:NAD+ Oxidoreductase
   3-Hydroxy-OPC6-CoA + NAD+ ⇌ 3-Oxo-OPC6-CoA + H+ + NADH  (cytosol)
   Genes: SAG0099_RS115315

3. 3-Hydroxy-OPC8-CoA:NAD+ Oxidoreductase
   3-Hydroxy-OPC8-CoA + NAD+ ⇌ 3-Oxo-OPC8-CoA + H+ + NADH  (cytosol)
   Genes: SAG0099_RS115315

Subsystem: Fatty acid biosynthesis